One subsystem of 378_genome (pavan-kumar-s/community_modelling), a genome-scale metabolic model of an organism or community that the file does not name: 7 reactions and 4 genes.

reaction | equation | compartment | EC | gene rule | PMID
L-Cysteine hydrogen-sulfide-lyase (deaminating; pyruvate-forming) | H2O + L-Cysteine => Pyruvate + H+ + NH3 + H2S | cytosol | 4.4.1.13, 4.4.1.6, 4.4.1.8 | NODE_1_736699_737850 or NODE_1_2209541_2210692 or NODE_2_184841_186058 or NODE_3_247853_249067 | -
L-Cystine L-Cysteine-lyase (deaminating) | H2O + L-Cystine <=> Pyruvate + NH3 + Thiocysteine | cytosol | 4.4.1.13, 4.4.1.6, 4.4.1.8 | NODE_1_736699_737850 or NODE_1_2209541_2210692 or NODE_2_184841_186058 or NODE_3_247853_249067 | -
Cystathionine L-homocysteine-lyase (deaminating) | H2O + Cystathionine => Pyruvate + NH3 + Homocysteine | cytosol | 4.4.1.13, 4.4.1.6, 4.4.1.8 | NODE_1_736699_737850 or NODE_1_2209541_2210692 or NODE_2_184841_186058 or NODE_3_247853_249067 | -
Selenocystathionine L-homocysteine-lyase (deaminating) | H2O + Selenocystathionine => Pyruvate + NH3 + Selenohomocysteine | cytosol | 4.4.1.13, 4.4.1.6, 4.4.1.8 | NODE_1_736699_737850 or NODE_1_2209541_2210692 or NODE_2_184841_186058 or NODE_3_247853_249067 | -
S-Alkyl-L-cysteine alkylthiol-lyase (deaminating) | H+ + H2O + S-Alkyl-L-cysteine => Pyruvate + NH3 + Alkyl thiol | cytosol | 4.4.1.13, 4.4.1.6, 4.4.1.8 | NODE_1_736699_737850 or NODE_1_2209541_2210692 or NODE_2_184841_186058 or NODE_3_247853_249067 | -
RS-CH2-CH(NH3+)COO- thiol-lyase (deaminating) | H+ + H2O + S-Aryl-L-cysteine => Pyruvate + NH3 + RSH | cytosol | 4.4.1.13, 4.4.1.6, 4.4.1.8 | NODE_1_736699_737850 or NODE_1_2209541_2210692 or NODE_2_184841_186058 or NODE_3_247853_249067 | -
L-cystathionine L-homocysteine-lyase (deaminating; pyruvate-forming) | H2O + (2R)-2-azaniumyl-4-{[(2R)-2-azaniumyl-2-carboxylatoethyl]sulfanyl}butanoate => Pyruvate + NH3 + Homocysteine | cytosol | 4.4.1.13, 4.4.1.6, 4.4.1.8 | NODE_1_736699_737850 or NODE_1_2209541_2210692 or NODE_2_184841_186058 or NODE_3_247853_249067 | -

Genes: NODE_1_736699_737850, NODE_1_2209541_2210692, NODE_2_184841_186058, NODE_3_247853_249067

Subsystem: glucosinolate biosynthesis from tryptophan